# Novobiocin biosynthesis - Burkholderia pseudomallei NCTC 13179
KEGG pathway bpk00401
Organism: Burkholderia pseudomallei NCTC 13179 (Prokaryotes > Bacteria > Betaproteobacteria > Burkholderia)
Projected from a reference pathway through KEGG orthologs, so not all of it need apply to this organism.
Class: Metabolism > Biosynthesis of other secondary metabolites

Reactions
  L-Tyrosine <=> 3-(4-Hydroxyphenyl)pyruvate. L-Tyrosine + 2-Oxoglutarate <=> 3-(4-Hydroxyphenyl)pyruvate + L-Glutamate (R00734, EC 2.6.1.57, 2.6.1.9). Catalysed by histidinol-phosphate aminotransferase: hisC (BBK_942), hisC (BBK_1737), BBK_3725, BBK_3208; aromatic-amino-acid transaminase: tyrB (BBK_4975), tyrB (BBK_3635), BBK_5575.
